b3708_del (aarthi31/MetQuest-OLD): Glycolysis / Gluconeogenesis
Organism: Escherichia coli str. K-12 substr. MG1655
22 reactions and 32 genes.
The model file names no subsystems; reactions are grouped by the subsystem or pathway that their identifiers have in BiGG, VMH, KEGG or MetaCyc, so a group may be only a fragment of its pathway.

1. enolase (ENO), EC 4.2.1.11
   D Glycerate 2 phosphate <-> H2O + Phosphoenolpyruvate  (cytosol)
   Genes: eno [b2779]

2. pyruvate kinase (PYK), EC 2.7.1.40
   ADP + H + Phosphoenolpyruvate -> ATP + Pyruvate  (cytosol)
   Genes: pykA [b1854] or pykF [b1676]

3. pyruvate dehydrogenase (PDH), EC 1.2.1, 1.2.1.51, 1.2.4.1
   Coenzyme A + Nicotinamide adenine dinucleotide + Pyruvate -> Acetyl CoA + CO2 + Nicotinamide adenine dinucleotide reduced  (cytosol)
   Genes: aceE [b0114] and aceF [b0115] and lpd [b0116]

4. phosphoenolpyruvate synthase (PPS), EC 2.7.9.2
   ATP + H2O + Pyruvate -> AMP + 2 H + Phosphoenolpyruvate + Phosphate  (cytosol)
   Genes: ppsA [b1702]

5. Glucose 1 phosphatase (G1PPpp), EC 3.1.3.10
   D Glucose 1 phosphate + H2O -> D Glucose + Phosphate  (periplasm)
   Genes: agp [b1002]

6. phosphoglycerate mutase (PGM), EC 5.4.2.1, 5.4.2.11, 5.4.2.12
   D Glycerate 2 phosphate <-> 3 Phospho D glycerate  (cytosol)
   Genes: gpmM [b3612] or ytjC [b4395] or gpmA [b0755]

7. phosphoglycerate kinase (PGK), EC 2.7.2.3
   3 Phospho D glycerate + ATP <-> 3 Phospho D glyceroyl phosphate + ADP  (cytosol)
   Genes: pgk [b2926]

8. glyceraldehyde 3 phosphate dehydrogenase (GAPD), EC 1.2.1.12, 1.2.1.59
   Glyceraldehyde 3 phosphate + Nicotinamide adenine dinucleotide + Phosphate <-> 3 Phospho D glyceroyl phosphate + H + Nicotinamide adenine dinucleotide reduced  (cytosol)
   Genes: gapA [b1779]

9. fructose 6 phosphate aldolase (F6PA), EC 4.1.2
   D Fructose 6 phosphate <-> Dihydroxyacetone + Glyceraldehyde 3 phosphate  (cytosol)
   Genes: fsaA [b0825] or fsaB [b3946]

10. fructose bisphosphate aldolase (FBA), EC 4.1.2.13
   D Fructose 1 6 bisphosphate <-> Dihydroxyacetone phosphate + Glyceraldehyde 3 phosphate  (cytosol)
   Genes: fbaB [b2097] or ydjI [b1773] or fbaA [b2925]

11. triose phosphate isomerase (TPI), EC 5.3.1.1
   Dihydroxyacetone phosphate <-> Glyceraldehyde 3 phosphate  (cytosol)
   Genes: tpiA [b3919]

12. fructose bisphosphatase (FBP), EC 3.1.3.11
   D Fructose 1 6 bisphosphate + H2O -> D Fructose 6 phosphate + Phosphate  (cytosol)
   Genes: glpX [b3925] or fbp [b4232]

13. phosphofructokinase (PFK), EC 2.7.1.11
   ATP + D Fructose 6 phosphate -> ADP + D Fructose 1 6 bisphosphate + H  (cytosol)
   Genes: pfkA [b3916] or pfkB [b1723]

14. glucose 6 phosphate isomerase (PGI), EC 5.3.1.9
   D Glucose 6 phosphate <-> D Fructose 6 phosphate  (cytosol)
   Genes: pgi [b4025]

15. glucose 6 phosphate phosphatase (G6PP), EC 3.1.3.58, 3.1.3.9
   D Glucose 6 phosphate + H2O -> D Glucose + Phosphate  (cytosol)
   Genes: ybiV [b0822]

16. hexokinase D glucoseATP (HEX1), EC 2.7.1.1, 2.7.1.2
   ATP + D Glucose -> ADP + D Glucose 6 phosphate + H  (cytosol)
   Genes: glk [b2388]

17. 1 4 alpha glucan branching enzyme glycogen bglycogen (GLBRAN2), EC 2.4.1.18
   glycogen -> branching glycogen  (cytosol)
   Genes: glgB [b3432]

18. glycogen phosphorylase (GLCP2), EC 2.4.1.1
   branching glycogen + Phosphate -> D Glucose 1 phosphate  (cytosol)
   Genes: malP [b3417] or glgP [b3428]

19. glucose 1 phosphate adenylyltransferase (GLGC), EC 2.7.7.27
   ATP + D Glucose 1 phosphate + H -> ADPglucose + Diphosphate  (cytosol)
   Genes: glgC [b3430]

20. glycogen synthase ADPGlc (GLCS1), EC 2.4.1.21
   ADPglucose -> ADP + glycogen + H  (cytosol)
   Genes: glgA [b3429]

21. glycogen phosphorylase (GLCP)
   glycogen + Phosphate -> D Glucose 1 phosphate  (cytosol)
   Genes: glgP [b3428] or malP [b3417]

22. glycogen debranching enzyme bglycogen glycogen (GLDBRAN2), EC 2.4.1.18
   branching glycogen -> glycogen  (cytosol)
   Genes: glgX [b3431]